Biosynthesis of secondary metabolites in Saccharomyces cerevisiae S288C (part 2 of 4)
Subsystem of The Consensus Genome-Scale Metabolic Model of Yeast (hongzhonglu/digital_cell_course), a genome-scale metabolic model of Saccharomyces cerevisiae S288C. It holds 605 reactions and 293 genes.

160. acetyl-CoA C-acetyltransferase (r_0104), EC 2.3.1.9
   2 acetyl-CoA <-> acetoacetyl-CoA + CoA  (mitochondrion)
   Genes: ERG10
   MetaNetX MNXR95194

161. hydroxymethylglutaryl CoA synthase (r_0560), EC 2.3.3.10
   acetoacetyl-CoA + acetyl-CoA + H2O -> 3-hydroxy-3-methylglutaryl-CoA + CoA + H+  (mitochondrion)
   Genes: ERG13
   KEGG R01978; MetaNetX MNXR107257

162. acetyl-Coa carboxylase (r_0108), EC 6.3.4.14, 6.4.1.2
   acetyl-CoA + ATP + bicarbonate -> ADP + H+ + malonyl-CoA + phosphate  (mitochondrion)
   Genes: HFA1
   Evidence: PMID 14761959
   KEGG R00742; MetaNetX MNXR95219

163. citrate synthase (r_0300), EC 2.3.3.1
   acetyl-CoA + H2O + oxaloacetate -> citrate + CoA + H+  (mitochondrion)
   Genes: CIT1 or CIT3
   Evidence: PMID 9140965
   MetaNetX MNXR96920

164. citrate to cis-aconitate(3-) (r_0302), EC 4.2.1.3
   citrate <-> cis-aconitate + H2O  (mitochondrion)
   Genes: ACO1
   Evidence: PMID 21623372
   KEGG R01325; MetaNetX MNXR95386

165. cis-aconitate(3-) to isocitrate (r_0280), EC 4.2.1.3
   cis-aconitate + H2O <-> isocitrate  (mitochondrion)
   Genes: ACO1
   Evidence: PMID 21623372
   KEGG R01900; MetaNetX MNXR95387

166. isocitrate dehydrogenase (NAD+) (r_0658), EC 1.1.1.41
   isocitrate + NAD -> 2-oxoglutarate + CO2 + NADH  (mitochondrion)
   Genes: IDH1 and IDH2
   Evidence: PMID 1644826
   KEGG R00709; MetaNetX MNXR100782

167. oxoglutarate dehydrogenase (lipoamide) (r_0832), EC 1.2.4.2, 1.8.1.4, 2.3.1.61
   2-oxoglutarate + H+ + lipoamide -> CO2 + S(8)-succinyldihydrolipoamide  (mitochondrion)
   Genes: KGD2 and LPD1 and KGD1
   Evidence: PMID 10224250
   MetaNetX MNXR95657

168. oxoglutarate dehydrogenase (dihydrolipoamide S-succinyltransferase) (r_0831), EC 1.2.4.2, 1.8.1.4, 2.3.1.61
   CoA + S(8)-succinyldihydrolipoamide -> dihydrolipoamide + succinyl-CoA  (mitochondrion)
   Genes: KGD2 and LPD1 and KGD1
   Evidence: PMID 2178788
   MetaNetX MNXR95656

169. glycine-cleavage complex (lipoamide) (r_0505), EC 1.2.4.2, 1.4.4.2, 1.8.1.4, 2.1.2.10, 2.3.1.61
   dihydrolipoamide + NAD -> H+ + lipoamide + NADH  (mitochondrion)
   Genes: (GCV3 and GCV1 and LPD1 and GCV2) or (KGD2 and LPD1 and KGD1)
   KEGG R01698; MetaNetX MNXR100066

170. glycine-cleavage complex (lipoamide) (r_0504), EC 1.4.4.2, 1.8.1.4, 2.1.2.10
   H+ + L-glycine + lipoamide -> CO2 + S(8)-aminomethyldihydrolipoamide  (mitochondrion)
   Genes: GCV3 and GCV1 and LPD1 and GCV2
   MetaNetX MNXR100065

171. glycine-cleavage system (lipoamide) (r_0509), EC 1.4.4.2, 1.8.1.4, 2.1.2.10
   S(8)-aminomethyldihydrolipoamide + THF -> 5,10-methylenetetrahydrofolate + ammonium + dihydrolipoamide  (mitochondrion)
   Genes: GCV3 and GCV1 and LPD1 and GCV2

172. 3-methyl-2-oxobutanoate hydroxymethyltransferase (r_0063), EC 2.1.2.11
   3-methyl-2-oxobutanoate + 5,10-methylenetetrahydrofolate + H2O -> 2-dehydropantoate + THF  (mitochondrion)
   Genes: ECM31
   KEGG R01226; MetaNetX MNXR101702

173. glycine cleavage system (r_0501), EC 1.4.4.2, 1.8.1.4, 2.1.2.10
   L-glycine + NAD + THF -> 5,10-methylenetetrahydrofolate + ammonium + CO2 + NADH  (mitochondrion)
   Genes: GCV3 and GCV1 and LPD1 and GCV2

174. glycine hydroxymethyltransferase (r_0503), EC 2.1.2.1
   L-serine + THF <-> 5,10-methylenetetrahydrofolate + H2O + L-glycine  (mitochondrion)
   Genes: SHM1
   Evidence: PMID 22672422, 8852837
   KEGG R00945; MetaNetX MNXR100142

175. 5-aminolevulinate synthase (r_0081), EC 2.3.1.37
   H+ + L-glycine + succinyl-CoA -> 5-aminolevulinate + CO2 + CoA  (mitochondrion)
   Genes: HEM1
   KEGG R00830; MetaNetX MNXR95695

176. glycine-cleavage complex (lipoylprotein) (r_0506), EC 1.4.4.2, 1.8.1.4, 2.1.2.10
   H+ + L-glycine + lipoylprotein -> CO2 + S(8)-aminomethyldihydrolipoylprotein  (mitochondrion)
   Genes: GCV3 and GCV1 and LPD1 and GCV2
   KEGG R03425; MetaNetX MNXR100067

177. glycine-cleavage complex (lipoylprotein) (r_0507), EC 1.4.4.2, 1.8.1.4, 2.1.2.10
   S(8)-aminomethyldihydrolipoylprotein + THF -> 5,10-methylenetetrahydrofolate + ammonium + dihydrolipoylprotein  (mitochondrion)
   Genes: GCV3 and GCV1 and LPD1 and GCV2

178. glycine-cleavage complex (lipoylprotein) (r_0508), EC 1.4.4.2, 1.8.1.4, 2.1.2.10
   dihydrolipoylprotein + NAD -> H+ + lipoylprotein + NADH  (mitochondrion)
   Genes: GCV3 and GCV1 and LPD1 and GCV2
   KEGG R03815; MetaNetX MNXR100069

179. succinate-CoA ligase (ADP-forming) (r_1022), EC 6.2.1.5
   ADP + phosphate + succinyl-CoA -> ATP + CoA + succinate  (mitochondrion)
   Genes: LSC2 and LSC1
   Evidence: PMID 9874242
   KEGG R00405; MetaNetX MNXR104635

180. succinate dehydrogenase (ubiquinone-6) (r_1021), EC 1.3.5.1
   succinate + ubiquinone-6 <-> fumarate + ubiquinol-6  (mitochondrion)
   Genes: (SDH4 and SDH9 and SDH3 and SDH2) or (SDH4 and SDH3 and SDH1 and SDH2) or (SHH4 and SDH9 and SDH3 and SDH2)
   Evidence: PMID 9929002
   MetaNetX MNXR104627

181. fumarase (r_0451), EC 4.2.1.2
   fumarate + H2O <-> (S)-malate  (mitochondrion)
   Genes: FUM1
   Evidence: PMID 9627400
   KEGG R01082; MetaNetX MNXR99705

182. malate dehydrogenase (r_0713), EC 1.1.1.37
   (S)-malate + NAD <-> H+ + NADH + oxaloacetate  (mitochondrion)
   Genes: MDH1
   Evidence: PMID 9175438
   KEGG R00342; MetaNetX MNXR101439

183. 2-methylcitrate synthase (r_0028), EC 2.3.3.1
   H2O + oxaloacetate + propionyl-CoA -> 2-methylcitrate + CoA + H+  (mitochondrion)
   Genes: CIT3
   Evidence: PMID 16332871
   KEGG R00931; MetaNetX MNXR101417

184. valine transaminase, mitochondiral (r_1088), EC 2.6.1.42
   2-oxoglutarate + L-valine <-> 3-methyl-2-oxobutanoate + L-glutamate  (mitochondrion)
   Genes: BAT1
   Evidence: PMID 9748245
   KEGG R01214; MetaNetX MNXR96230

185. ornithine transacetylase (r_0818), EC 2.3.1.1, 2.3.1.35
   L-glutamate + N(2)-acetyl-L-ornithine -> N-acetyl-L-glutamate + ornithine  (mitochondrion)
   Genes: ARG7
   MetaNetX MNXR102221

186. isocitrate dehydrogenase (r_2131), EC 1.1.1.42
   isocitrate + NADP(+) -> 2-oxoglutarate + CO2 + NADPH  (mitochondrion)
   Genes: IDP1
   Evidence: PMID 1989987, 8099357
   KEGG R00267; MetaNetX MNXR100781

187. aldehyde dehydrogenase (indole-3-acetaldehyde, NADP) (r_0178), EC 1.2.1.5
   H2O + indol-3-ylacetaldehyde + NADP(+) -> 2 H+ + indole-3-acetate + NADPH  (mitochondrion)
   Genes: ALD5 or ALD4
   Evidence: PMID 9675847
   MetaNetX MNXR95746

188. 3-isopropylmalate dehydratase (r_0060), EC 4.2.1.33
   (2R,3S)-3-isopropylmalate <-> 2-isopropylmaleic acid + H2O  (cytoplasm)
   Genes: LEU1
   Evidence: PMID 3071717
   KEGG R04001; MetaNetX MNXR100827

189. 3-isopropylmalate dehydrogenase (r_0061), EC 1.1.1.85
   (2R,3S)-3-isopropylmalate + NAD -> (2S)-2-isopropyl-3-oxosuccinate + H+ + NADH  (cytoplasm)
   Genes: LEU2
   Evidence: PMID 6297759
   KEGG R04426; MetaNetX MNXR100878

190. 2-oxo-4-methyl-3-carboxypentanoate decarboxylation (r_0029), EC 2.6.1.42
   (2S)-2-isopropyl-3-oxosuccinate + H+ -> 4-methyl-2-oxopentanoate + CO2  (cytoplasm)
   Genes: BAT2
   KEGG R01652; MetaNetX MNXR102180

191. 4-hydroxy-L-threonine synthase (r_0069), EC 4.2.3.1
   4-(phosphonooxy)-L-threonine + H2O -> 4-hydroxy-L-threonine + phosphate  (cytoplasm)
   Genes: THR4
   Evidence: PMID 8082795
   KEGG R05086; MetaNetX MNXR95024

192. acetyl-CoA C-acyltransferase (palmitoyl-CoA) (r_0100), EC 2.3.1.16
   3-oxooctadecanoyl-CoA + CoA -> acetyl-CoA + palmitoyl-CoA  (peroxisome)
   Genes: POT1
   MetaNetX MNXR95204

193. citrate synthase, peroxisomal (r_0301), EC 2.3.3.16
   acetyl-CoA + H2O + oxaloacetate -> citrate + CoA + H+  (peroxisome)
   Genes: CIT2
   Evidence: PMID 10587442
   MetaNetX MNXR96920

194. malate synthase (r_0717), EC 2.3.3.9
   acetyl-CoA + glyoxylate + H2O -> (S)-malate + CoA + H+  (peroxisome)
   Genes: MLS1
   Evidence: PMID 11846793
   KEGG R00472; MetaNetX MNXR101347

195. malate dehydrogenase, peroxisomal (r_0715), EC 1.1.1.37
   (S)-malate + NAD <-> H+ + NADH + oxaloacetate  (peroxisome)
   Genes: MDH3
   Evidence: PMID 9175438
   KEGG R00342; MetaNetX MNXR101439

196. aspartate transaminase (r_0218), EC 2.6.1.1
   2-oxoglutarate + L-aspartate <-> L-glutamate + oxaloacetate  (peroxisome)
   Genes: AAT2
   Evidence: PMID 9288922
   KEGG R00355; MetaNetX MNXR96079

197. tyrosine transaminase (r_1065), EC 2.6.1.1
   3-(4-hydroxyphenyl)pyruvate + L-glutamate -> 2-oxoglutarate + L-tyrosine  (peroxisome)
   Genes: AAT2
   KEGG R00734; MetaNetX MNXR105000

198. L-erythro-4-hydroxyglutamate:2-oxoglutarate aminotransferase (r_0683), EC 2.6.1.1
   2-oxoglutarate + erythro-4-hydroxy-L-glutamic acid -> 4-hydroxy-2-oxoglutarate + L-glutamate  (peroxisome)
   Genes: AAT2
   MetaNetX MNXR97908

199. acyl-CoA oxidase (hexadecanoyl-CoA) (r_0123), EC 1.3.3.6
   oxygen + palmitoyl-CoA -> hexadec-2-enoyl-CoA + hydrogen peroxide  (peroxisome)
   Genes: POX1
   MetaNetX MNXR95367

200. peroxisomal acyl-CoA thioesterase (r_0847), EC 3.1.2.2
   H2O + palmitoyl-CoA -> CoA + H+ + palmitate  (peroxisome)
   Genes: TES1
   Evidence: PMID 10092594
   KEGG R01274; MetaNetX MNXR99131

201. acetyl-CoA C-acyltransferase (tetracosanoyl-CoA) (r_0101), EC 2.3.1.16
   3-oxohexacosanoyl-CoA + CoA -> acetyl-CoA + tetracosanoyl-CoA  (peroxisome)
   Genes: POT1
   MetaNetX MNXR124343

202. acyl-CoA oxidase (tetracosanoyl-CoA) (r_2241), EC 1.3.3.6
   oxygen + tetracosanoyl-CoA -> hydrogen peroxide + trans-tetracos-2-enoyl-CoA  (peroxisome)
   Genes: POX1
   Evidence: PMID 12697341

203. acetyl-CoA C-acyltransferase (myristoyl-CoA) (r_0102), EC 2.3.1.16
   3-oxopalmitoyl-CoA + CoA -> acetyl-CoA + myristoyl-CoA  (peroxisome)
   Genes: POT1
   KEGG R03991; MetaNetX MNXR95203

204. acyl-CoA oxidase (tetradecanoyl-CoA) (r_0125), EC 1.3.3.6
   myristoyl-CoA + oxygen -> hydrogen peroxide + trans-tetradec-2-enoyl-CoA  (peroxisome)
   Genes: POX1
   MetaNetX MNXR95366

205. peroxisomal acyl-CoA thioesterase (r_0848), EC 3.1.2.2
   H2O + myristoyl-CoA -> CoA + H+ + myristate  (peroxisome)
   Genes: TES1
   Evidence: PMID 10092594
   MetaNetX MNXR122906

206. acetyl-CoA C-acyltransferase (lauroyl-CoA) (r_0105), EC 2.3.1.16
   3-oxotetradecanoyl-CoA + CoA -> acetyl-CoA + lauroyl-CoA  (peroxisome)
   Genes: POT1
   KEGG R03858; MetaNetX MNXR95201

207. acyl-CoA oxidase (dodecanoyl-CoA) (r_0121), EC 1.3.3.6
   lauroyl-CoA + oxygen -> hydrogen peroxide + trans-dodec-2-enoyl-CoA  (peroxisome)
   Genes: POX1
   MetaNetX MNXR95365

208. peroxisomal acyl-CoA thioesterase (r_0845), EC 3.1.2.2
   H2O + lauroyl-CoA -> CoA + H+ + laurate  (peroxisome)
   Genes: TES1
   Evidence: PMID 10092594
   MetaNetX MNXR122907

209. acetyl-CoA C-acyltransferase (octanoyl-CoA) (r_0106), EC 2.3.1.16
   3-oxodecanoyl-CoA + CoA -> acetyl-CoA + octanoyl-CoA  (peroxisome)
   Genes: POT1
   KEGG R03778; MetaNetX MNXR95198

210. peroxisomal acyl-CoA thioesterase (r_0850), EC 3.1.2.2
   H2O + octanoyl-CoA -> CoA + H+ + octanoate  (peroxisome)
   Genes: TES1
   Evidence: PMID 10092594
   MetaNetX MNXR99140

211. acyl-CoA oxidase (octanoyl-CoA) (r_2238), EC 1.3.3.6
   octanoyl-CoA + oxygen -> hydrogen peroxide + trans-oct-2-enoyl-CoA  (peroxisome)
   Genes: POX1
   Evidence: PMID 12697341

212. acetyl-CoA C-acyltransferase (decanoyl-CoA) (r_0107), EC 2.3.1.16
   3-oxolauroyl-CoA + CoA -> acetyl-CoA + decanoyl-CoA  (peroxisome)
   Genes: POT1
   KEGG R04742; MetaNetX MNXR95200

213. acyl-CoA oxidase (decanoyl-CoA) (r_0120), EC 1.3.3.6
   decanoyl-CoA + oxygen -> hydrogen peroxide + trans-dec-2-enoyl-CoA  (peroxisome)
   Genes: POX1
   MetaNetX MNXR127526

214. peroxisomal acyl-CoA thioesterase (r_0844), EC 3.1.2.2
   decanoyl-CoA + H2O -> CoA + decanoate + H+  (peroxisome)
   Genes: TES1
   Evidence: PMID 10092594
   MetaNetX MNXR122908

215. acetyl-CoA synthetase nuclear (r_0114), EC 6.2.1.1
   acetate + ATP + CoA -> acetyl-CoA + AMP + diphosphate  (nucleus)
   Genes: ACS2
   Evidence: PMID 16857587
   KEGG R00235; MetaNetX MNXR95413

216. acyl-CoA oxidase (hexacosanoyl-CoA) (r_0122), EC 1.3.3.6
   hexacosanoyl-CoA + oxygen -> hydrogen peroxide + trans-hexacos-2-enoyl-CoA  (peroxisome)
   Genes: POX1
   MetaNetX MNXR124346

217. adenosine monophosphate deaminase (r_0143), EC 3.5.4.6
   AMP + H+ + H2O -> ammonium + IMP  (cytoplasm)
   Genes: AMD1
   MetaNetX MNXR95824

218. adenylate kinase (r_0148), EC 2.7.4.3
   AMP + ATP -> 2 ADP  (cytoplasm)
   Genes: FAP7 or ADK1
   KEGG R00127; MetaNetX MNXR95450

219. adenylate kinase (r_0149), EC 2.7.4.10
   AMP + ATP -> 2 ADP  (mitochondrion)
   Genes: ADK2
   KEGG R00127; MetaNetX MNXR95450

220. adenylate kinase (GTP) (r_0150), EC 2.7.4.10
   AMP + GTP <-> ADP + GDP  (mitochondrion)
   Genes: ADK2
   MetaNetX MNXR95452

221. mitochondrial alcohol dehydrogenase (r_0165), EC 1.1.1.1
   acetaldehyde + H+ + NADH -> ethanol + NAD  (mitochondrion)
   Genes: ADH4 or ADH3
   Evidence: PMID 12499363
   KEGG R00754; MetaNetX MNXR95725

222. aldehyde dehydrogenase (2-methylbutanol, NAD) (r_0167), EC 1.1.1.1
   2-methylbutanal + H+ + NADH -> 2-methylbutanol + NAD  (mitochondrion)
   Genes: ADH4 or ADH3
   Evidence: PMID 12499363
   MetaNetX MNXR95716

223. aldehyde dehydrogenase (2-phenylethanol, NAD) (r_0169), EC 1.1.1.-, 1.1.1.1, 1.1.1.284
   H+ + NADH + phenylacetaldehyde -> 2-phenylethanol + NAD  (cytoplasm)
   Genes: ADH5 or SFA1 or ADH1
   Evidence: PMID 12702265
   KEGG R02611; MetaNetX MNXR95722

224. aldehyde dehydrogenase (2-phenylethanol, NAD) (r_0170), EC 1.1.1.1
   H+ + NADH + phenylacetaldehyde -> 2-phenylethanol + NAD  (mitochondrion)
   Genes: ADH4 or ADH3
   Evidence: PMID 12499363
   KEGG R02611; MetaNetX MNXR95722

225. aldehyde dehydrogenase (2-phenylethanol, NADP) (r_0171), EC 1.1.1.2
   H+ + NADPH + phenylacetaldehyde -> 2-phenylethanol + NADP(+)  (cytoplasm)
   Genes: ADH7 or ADH6
   Evidence: PMID 11742541, 12423374
   MetaNetX MNXR95723

226. aldehyde dehydrogenase (3-aminopropanal, NAD) (r_0172), EC 1.2.1.3
   3-aminopropanal + H2O + NAD -> beta-alanine + 2 H+ + NADH  (cytoplasm)
   Genes: HFD1 or ALD3 or ALD2
   Evidence: PMID 12586697
   MetaNetX MNXR95748

227. aldehyde dehydrogenase (acetylaldehyde, NAD) (r_0174), EC 1.2.1.5
   acetaldehyde + H2O + NAD -> acetate + 2 H+ + NADH  (mitochondrion)
   Genes: ALD4
   Evidence: PMID 15256563
   KEGG R00710; MetaNetX MNXR95749

228. aldehyde dehydrogenase (indole-3-acetaldehyde, NAD) (r_0176), EC 1.2.1.5
   H2O + indol-3-ylacetaldehyde + NAD -> 2 H+ + indole-3-acetate + NADH  (mitochondrion)
   Genes: ALD4
   KEGG R02678; MetaNetX MNXR95744

229. aldehyde dehydrogenase (isoamyl alcohol, NAD) (r_0180), EC 1.1.1.1
   3-methylbutanal + H+ + NADH -> isoamylol + NAD  (mitochondrion)
   Genes: ADH4 or ADH3
   Evidence: PMID 12499363
   KEGG R05685; MetaNetX MNXR95720

230. aldehyde dehydrogenase (isobutyl alcohol, NAD) (r_0183), EC 1.1.1.1
   H+ + isobutyraldehyde + NADH -> isobutanol + NAD  (mitochondrion)
   Genes: ADH4 or ADH3
   Evidence: PMID 12499363
   MetaNetX MNXR95718

231. aldehyde dehydrogenase (phenylacetaldehyde, NAD) (r_0185), EC 1.2.1.3
   H2O + NAD + phenylacetaldehyde -> 2 H+ + NADH + phenylacetic acid  (cytoplasm)
   Genes: ALD3 or ALD2
   Evidence: PMID 8801420
   KEGG R02536; MetaNetX MNXR95743

232. aldehyde dehydrogenase (tryptophol, NAD) (r_0187), EC 1.1.1.1
   H+ + indol-3-ylacetaldehyde + NADH -> NAD + tryptophol  (mitochondrion)
   Genes: ADH4 or ADH3
   Evidence: PMID 12499363
   KEGG R02679; MetaNetX MNXR95724

233. Aminobutyraldehyde dehydrogenase (r_0201), EC 1.2.1.5
   4-aminobutanal + H2O + NAD -> gamma-aminobutyrate + 2 H+ + NADH  (mitochondrion)
   Genes: ALD4
   KEGG R02549; MetaNetX MNXR95191

234. C-5 sterol desaturase (r_0242), EC 1.14.19.20
   episterol + H+ + NADPH + oxygen -> ergosta-5,7,24(28)-trien-3beta-ol + 2 H2O + NADP(+)  (cytoplasm)
   Genes: ERG3
   MetaNetX MNXR126641

235. catalase (r_0255), EC 1.11.1.6
   2 hydrogen peroxide -> 2 H2O + oxygen  (cytoplasm)
   Genes: CTT1
   Evidence: PMID 3536508
   MetaNetX MNXR96455

236. catalase (r_0256), EC 1.11.1.6
   2 hydrogen peroxide -> 2 H2O + oxygen  (peroxisome)
   Genes: CTA1
   Evidence: PMID 9931255
   MetaNetX MNXR96455

237. cis-prenyltransferase step 01 (r_0281), EC 2.5.1.87
   farnesyl diphosphate + isopentenyl diphosphate -> diphosphate + geranylgeranyl diphosphate  (lipid particle)
   Genes: RER2 or SRT1
   Evidence: PMID 12702274
   KEGG R02061; MetaNetX MNXR99650

238. cis-prenyltransferase step 02 (r_0282), EC 2.5.1.87
   geranylgeranyl diphosphate + isopentenyl diphosphate -> diphosphate + pentaprenyl diphosphate  (lipid particle)
   Genes: RER2 or SRT1
   Evidence: PMID 12702274
   KEGG R07475; MetaNetX MNXR100137

239. cis-prenyltransferase step 03 (r_0283), EC 2.5.1.87
   isopentenyl diphosphate + pentaprenyl diphosphate -> diphosphate + hexaprenyl diphosphate  (lipid particle)
   Genes: RER2 or SRT1
   Evidence: PMID 12702274
   KEGG R05613; MetaNetX MNXR103150

240. cis-prenyltransferase step 04 (r_0284), EC 2.5.1.87
   hexaprenyl diphosphate + isopentenyl diphosphate -> diphosphate + heptaprenyl diphosphate  (lipid particle)
   Genes: RER2 or SRT1
   Evidence: PMID 12702274
   KEGG R05612; MetaNetX MNXR100621

241. cis-prenyltransferase step 05 (r_0285), EC 2.5.1.87
   heptaprenyl diphosphate + isopentenyl diphosphate -> diphosphate + octaprenyl diphosphate  (lipid particle)
   Genes: RER2 or SRT1
   Evidence: PMID 12702274
   KEGG R05611; MetaNetX MNXR109713

242. cis-prenyltransferase step 06 (r_0286), EC 2.5.1.87
   isopentenyl diphosphate + octaprenyl diphosphate -> diphosphate + nonaprenyl diphosphate  (lipid particle)
   Genes: RER2 or SRT1
   Evidence: PMID 12702274
   KEGG R07267; MetaNetX MNXR110950

243. cis-prenyltransferase step 07 (r_0287), EC 2.5.1.87
   isopentenyl diphosphate + nonaprenyl diphosphate -> decaprenyl diphosphate + diphosphate  (lipid particle)
   Genes: RER2 or SRT1
   Evidence: PMID 12702274
   KEGG R08747; MetaNetX MNXR112246

244. cis-prenyltransferase step 08 (r_0288), EC 2.5.1.87
   decaprenyl diphosphate + isopentenyl diphosphate -> diphosphate + undecaprenyl diphosphate  (lipid particle)
   Genes: RER2 or SRT1
   Evidence: PMID 12702274
   MetaNetX MNXR105052

245. cis-prenyltransferase step 09 (r_0289), EC 2.5.1.87
   isopentenyl diphosphate + undecaprenyl diphosphate -> diphosphate + dodecaprenyl diphosphate  (lipid particle)
   Genes: RER2 or SRT1
   Evidence: PMID 12702274

246. cis-prenyltransferase step 10 (r_0290), EC 2.5.1.87
   dodecaprenyl diphosphate + isopentenyl diphosphate -> diphosphate + tridecaprenyl diphosphate  (lipid particle)
   Genes: RER2 or SRT1
   Evidence: PMID 12702274

247. cis-prenyltransferase step 11 (r_0291), EC 2.5.1.87
   isopentenyl diphosphate + tridecaprenyl diphosphate -> diphosphate + tetradecaprenyl diphosphate  (lipid particle)
   Genes: RER2 or SRT1
   Evidence: PMID 12702274

248. cis-prenyltransferase step 12 (r_0292), EC 2.5.1.87
   isopentenyl diphosphate + tetradecaprenyl diphosphate -> diphosphate + pentadecaprenyl diphosphate  (lipid particle)
   Genes: RER2 or SRT1
   Evidence: PMID 12702274

249. cis-prenyltransferase step 13 (r_0293), EC 2.5.1.87
   isopentenyl diphosphate + pentadecaprenyl diphosphate -> diphosphate + hexadecaprenyl diphosphate  (lipid particle)
   Genes: RER2 or SRT1
   Evidence: PMID 12702274

250. cis-prenyltransferase step 14 (r_0294), EC 2.5.1.87
   hexadecaprenyl diphosphate + isopentenyl diphosphate <-> diphosphate + heptadecaprenyl diphosphate  (lipid particle)
   Genes: RER2 or SRT1
   Evidence: PMID 12702274

251. cis-prenyltransferase step 15 (r_0295), EC 2.5.1.87
   heptadecaprenyl diphosphate + isopentenyl diphosphate <-> diphosphate + octadecaprenyl diphosphate  (lipid particle)
   Genes: RER2 or SRT1
   Evidence: PMID 12702274

252. cis-prenyltransferase step 16 (r_0296), EC 2.5.1.87
   isopentenyl diphosphate + octadecaprenyl diphosphate -> diphosphate + nonadecaprenyl diphosphate  (lipid particle)
   Genes: RER2 or SRT1
   Evidence: PMID 12702274

253. cis-prenyltransferase step 17 (r_0297), EC 2.5.1.87
   isopentenyl diphosphate + nonadecaprenyl diphosphate -> diphosphate + icosaprenyl diphosphate  (lipid particle)
   Genes: RER2 or SRT1
   Evidence: PMID 12702274

254. cis-prenyltransferase step 18 (r_0298), EC 2.5.1.87
   icosaprenyl diphosphate + isopentenyl diphosphate -> diphosphate + henicosaprenyl diphosphate  (lipid particle)
   Genes: RER2 or SRT1
   Evidence: PMID 12702274

255. cis-prenyltransferase step 19 (r_0299), EC 2.5.1.87
   henicosaprenyl diphosphate + isopentenyl diphosphate -> diphosphate + docosaprenyl diphosphate  (lipid particle)
   Genes: RER2 or SRT1
   Evidence: PMID 12702274

256. citrate to cis-aconitate(3-), cytoplasmic (r_0303), EC 4.2.1.3
   citrate <-> cis-aconitate + H2O  (cytoplasm)
   Genes: ACO1
   Evidence: PMID 15975908
   KEGG R01325; MetaNetX MNXR95386

257. cis-aconitate(3-) to isocitrate (r_2305), EC 4.2.1.3
   cis-aconitate + H2O <-> isocitrate  (cytoplasm)
   Genes: ACO1
   Evidence: PMID 15975908
   MetaNetX MNXR95387

258. isocitrate lyase (r_0662), EC 4.1.3.1, 4.1.3.30
   isocitrate -> glyoxylate + succinate  (cytoplasm)
   Genes: ICL1
   KEGG R00479; MetaNetX MNXR100789

259. cysteine synthase (r_0312), EC 2.5.1.47, 2.5.1.49
   hydrogen sulfide + O-acetyl-L-serine -> acetate + H+ + L-cysteine  (cytoplasm)
   Genes: MET17
   Evidence: PMID 21623372, 7765825
   KEGG R00897; MetaNetX MNXR97007

260. cystathionine gamma-synthase (r_0311), EC 2.5.1.48
   L-cysteine + O-acetyl-L-homoserine -> acetate + H+ + L-cystathionine  (cytoplasm)
   Genes: STR2
   Evidence: PMID 10821189
   KEGG R03217; MetaNetX MNXR95637

261. cystathionine b-lyase (r_0308), EC 4.4.1.8
   H2O + L-cystathionine -> ammonium + L-homocysteine + pyruvate  (cytoplasm)
   Genes: IRC7 or STR3
   Evidence: PMID 10922376
   MetaNetX MNXR96469

262. 5-methyltetrahydropteroyltriglutamate-homocysteine S-methyltransferase (r_0085), EC 2.1.1.14
   5-methyltetrahydropteroyltri-L-glutamic acid + L-homocysteine -> L-methionine + tetrahydropteroyltri-L-glutamic acid  (cytoplasm)
   Genes: MET6
   Evidence: PMID 3542720
   KEGG R04405; MetaNetX MNXR101555

263. methionine adenosyltransferase (r_0726), EC 2.5.1.6
   ATP + H2O + L-methionine -> diphosphate + phosphate + S-adenosyl-L-methionine  (cytoplasm)
   Genes: SAM2 or SAM1
   Evidence: PMID 194884
   KEGG R00177; MetaNetX MNXR101407

264. homocysteine S-methyltransferase (r_0544), EC 2.1.1.10
   L-homocysteine + S-adenosyl-L-methionine -> H+ + L-methionine + S-adenosyl-L-homocysteine  (cytoplasm)
   Genes: MHT1 or SAM4
   Evidence: PMID 11013242
   KEGG R00650; MetaNetX MNXR100577

265. S-adenosyl-methionine delta-24-sterol-c-methyltransferase (r_0986), EC 2.1.1.41
   S-adenosyl-L-methionine + zymosterol -> fecosterol + H+ + S-adenosyl-L-homocysteine  (cytoplasm)
   Genes: ERG6
   KEGG R04427; MetaNetX MNXR104270

266. uroporphyrinogen methyltransferase (r_1082), EC 2.1.1.107
   2 S-adenosyl-L-methionine + uroporphyrinogen III -> H+ + precorrin-2 + 2 S-adenosyl-L-homocysteine  (cytoplasm)
   Genes: MET1
   KEGG R03194; MetaNetX MNXR105137

267. sirohydrochlorin dehydrogenase (r_0998), EC 1.3.1.76, 4.99.1.4
   NAD + precorrin-2 -> H+ + NADH + sirohydrochlorin  (cytoplasm)
   Genes: MET8
   Evidence: PMID 11980703
   MetaNetX MNXR104373

268. sirohydrochlorin ferrochetalase (r_0999), EC 1.3.1.76, 4.99.1.4
   iron(2+) + sirohydrochlorin -> 3 H+ + siroheme  (cytoplasm)
   Genes: MET8
   Evidence: PMID 11980703
   KEGG R02864; MetaNetX MNXR104375

269. methionine synthase (r_0727), EC 2.1.1.14
   5-methyltetrahydrofolate + L-homocysteine -> H+ + L-methionine + THF  (cytoplasm)
   Genes: MET6
   Evidence: PMID 16083849
   KEGG R00946; MetaNetX MNXR101481

270. formaldehyde dehydrogenase (r_0443), EC 1.1.1.-, 1.1.1.1, 1.1.1.284
   formaldehyde + glutathione + NAD -> H+ + NADH + S-formylglutathione  (cytoplasm)
   Genes: SFA1
   MetaNetX MNXR99236

271. glucan 1,4-alpha-glucosidase (r_0463), EC 2.4.1.25, 3.2.1.33
   glycogen + H2O -> D-glucose  (cytoplasm)
   Genes: GDB1
   Evidence: PMID 11094287
   MetaNetX MNXR100180

272. hexokinase (D-glucose:ATP) (r_0534), EC 2.7.1.1, 2.7.1.2
   ATP + D-glucose -> ADP + D-glucose 6-phosphate + H+  (cytoplasm)
   Genes: NGK1 or GLK1 or HXK1 or HXK2
   Evidence: PMID 6394965
   KEGG R00299; MetaNetX MNXR100612

273. phosphoglucomutase (r_0888), EC 5.4.2.2
   D-glucose 6-phosphate <-> D-glucose 1-phosphate  (cytoplasm)
   Genes: PGM2 or PGM1
   Evidence: PMID 18042468, 8119301
   KEGG R08639; MetaNetX MNXR102548

274. glutamate-5-semialdehyde dehydrogenase (r_0473), EC 1.2.1.41
   H+ + L-gamma-glutamyl phosphate + NADPH -> L-glutamic 5-semialdehyde + NADP(+) + phosphate  (cytoplasm)
   Genes: PRO2
   KEGG R03313; MetaNetX MNXR99896

275. glycogen phosphorylase (r_0511), EC 2.4.1.1
   glycogen + phosphate -> D-glucose 1-phosphate  (cytoplasm)
   Genes: GPH1
   MetaNetX MNXR100214

276. GTP cyclohydrolase II (r_0525), EC 3.5.4.25
   GTP + 3 H2O -> 2,5-diamino-4-hydroxy-6-(5-phosphoribosylamino)pyrimidine + diphosphate + formate + 2 H+  (cytoplasm)
   Genes: RIB1
   KEGG R00425; MetaNetX MNXR100455

277. hexokinase (D-fructose:ATP) (r_0533), EC 2.7.1.1
   ATP + D-fructose -> ADP + D-fructose 6-phosphate + H+  (cytoplasm)
   Genes: NGK1 or HXK1 or HXK2
   KEGG R00760; MetaNetX MNXR106668

278. hexokinase (D-mannose:ATP) (r_0535), EC 2.7.1.1
   ATP + D-mannose -> ADP + D-mannose 6-phosphate + H+  (cytoplasm)
   Genes: NGK1 or HXK1 or HXK2
   KEGG R01326; MetaNetX MNXR95795

279. phosphomannomutase (r_0902), EC 5.4.2.8
   D-mannose 1-phosphate <-> D-mannose 6-phosphate  (cytoplasm)
   Genes: SEC53
   KEGG R01818; MetaNetX MNXR101729

280. isocitrate dehydrogenase (NADP+), peroxisomal (r_0661), EC 1.1.1.42
   isocitrate + NADP(+) -> 2-oxoglutarate + CO2 + NADPH  (peroxisome)
   Genes: IDP3
   Evidence: PMID 9175438
   KEGG R00267; MetaNetX MNXR100781

281. itaconate-CoA ligase (ADP-forming) (r_0668), EC 6.2.1.5
   ATP + CoA + itaconate <-> ADP + itaconyl-CoA + phosphate  (mitochondrion)
   Genes: LSC2 and LSC1
   Evidence: PMID 9874242
   KEGG R02404; MetaNetX MNXR100884

282. L-allo-threonine aldolase (r_0675), EC 4.1.2.48
   L-allothreonine -> acetaldehyde + L-glycine  (cytoplasm)
   Genes: GLY1
   Evidence: PMID 9151955
   KEGG R06171; MetaNetX MNXR104834

283. L-hydroxyproline reductase (NADP) (r_0687), EC 1.5.1.2
   1-pyrroline-3-hydroxy-5-carboxylic acid + 2 H+ + NADPH -> L-proline + NADP(+)  (cytoplasm)
   Genes: PRO3
   KEGG R03293; MetaNetX MNXR100699

284. L-serine deaminase (r_0689), EC 4.3.1.17, 4.3.1.19
   L-serine -> ammonium + pyruvate  (cytoplasm)
   Genes: CHA1
   Evidence: PMID 2194168
   MetaNetX MNXR104339

285. L-threonine deaminase (r_0693), EC 4.3.1.19
   L-threonine -> 2-oxobutanoate + ammonium  (mitochondrion)
   Genes: ILV1
   Evidence: PMID 3289762
   MetaNetX MNXR104714

286. 2-aceto-2-hydroxybutanoate synthase (r_0016), EC 2.2.1.6
   2-oxobutanoate + H+ + pyruvate -> (S)-2-acetyl-2-hydroxybutanoate + CO2  (mitochondrion)
   Genes: (ILV6 and ILV2) or ILV2
   Evidence: PMID 8972574
   KEGG R08648; MetaNetX MNXR95260

287. ketol-acid reductoisomerase (2-aceto-2-hydroxybutanoate) (r_0669), EC 1.1.1.86
   (S)-2-acetyl-2-hydroxybutanoate + H+ + NADPH -> (2R,3R)-2,3-dihydroxy-3-methylpentanoate + NADP(+)  (mitochondrion)
   Genes: ILV5
   Evidence: PMID 3027658
   MetaNetX MNXR100902

288. dihydroxy-acid dehydratase (2,3-dihydroxy-3-methylpentanoate) (r_0353), EC 4.2.1.9
   (2R,3R)-2,3-dihydroxy-3-methylpentanoate -> (S)-3-methyl-2-oxopentanoate + H2O  (mitochondrion)
   Genes: ILV3
   Evidence: PMID 14576278
   KEGG R05070; MetaNetX MNXR97359

289. lanosterol synthase (r_0698), EC 5.4.99.7
   (S)-2,3-epoxysqualene -> lanosterol  (cytoplasm)
   Genes: ERG7
   KEGG R03199; MetaNetX MNXR101117

290. cytochrome P450 lanosterol 14-alpha-demethylase (NADP) (r_0317), EC 1.14.13.70, 1.6.2.4
   2 H+ + lanosterol + 3 NADPH + 3 oxygen -> 4,4-dimethyl-5alpha-cholesta-8,14,24-trien-3beta-ol + formate + 4 H2O + 3 NADP(+)  (cytoplasm)
   Genes: ERG11 and NCP1
   Evidence: PMID 10622712
   KEGG R05640; MetaNetX MNXR109729

291. C-14 sterol reductase (r_0231), EC 1.3.1.70
   4,4-dimethyl-5alpha-cholesta-8,14,24-trien-3beta-ol + H+ + NADPH -> 14-demethyllanosterol + NADP(+)  (cytoplasm)
   Genes: ERG24
   KEGG R05639; MetaNetX MNXR109728

292. mannose-1-phosphate guanylyltransferase (r_0722), EC 2.7.7.13
   D-mannose 1-phosphate + GTP + H+ -> diphosphate + GDP-alpha-D-mannose  (cytoplasm)
   Genes: PSA1
   KEGG R00885; MetaNetX MNXR101375

293. methylisocitrate lyase (r_0734), EC 4.1.3.30
   (2S,3R)-3-hydroxybutane-1,2,3-tricarboxylic acid -> pyruvate + succinate  (mitochondrion)
   Genes: ICL2
   Evidence: PMID 16332871
   KEGG R00409; MetaNetX MNXR101415

294. acetolactate synthase (r_0097), EC 2.2.1.6
   H+ + 2 pyruvate -> 2-acetyllactic acid + CO2  (mitochondrion)
   Genes: (ILV6 and ILV2) or ILV2
   Evidence: PMID 8972574
   KEGG R00006; MetaNetX MNXR106335

295. acetohydroxy acid isomeroreductase (r_0096), EC 1.1.1.86
   2-acetyllactic acid + H+ + NADPH -> (R)-2,3-dihydroxy-3-methylbutanoate + NADP(+)  (mitochondrion)
   Genes: ILV5
   Evidence: PMID 8972574

296. dihydroxy-acid dehydratase (2,3-dihydroxy-3-methylbutanoate) (r_0352), EC 4.2.1.9
   (R)-2,3-dihydroxy-3-methylbutanoate -> 3-methyl-2-oxobutanoate + H2O  (mitochondrion)
   Genes: ILV3
   Evidence: PMID 14576278
   KEGG R04441; MetaNetX MNXR97358

297. pyruvate dehydrogenase (r_0961), EC 1.2.4.1, 1.8.1.4, 2.3.1.12
   CoA + NAD + pyruvate -> acetyl-CoA + CO2 + NADH  (mitochondrion)
   Genes: PDB1 and PDA1 and LPD1 and PDX1 and LAT1
   Evidence: PMID 8433986
   KEGG R00209; MetaNetX MNXR102425

298. nucleoside diphosphate kinase (r_0796), EC 2.7.4.6
   ATP + dADP -> ADP + dATP  (cytoplasm)
   Genes: YNK1
   KEGG R01137; MetaNetX MNXR101940

299. nucleoside diphosphate kinase (r_0797), EC 2.7.4.6
   ATP + dCDP -> ADP + dCTP  (cytoplasm)
   Genes: YNK1
   KEGG R02326; MetaNetX MNXR101939

300. nucleoside diphosphate kinase (r_0798), EC 2.7.4.6
   ATP + dGDP -> ADP + dGTP  (cytoplasm)
   Genes: YNK1
   KEGG R01857; MetaNetX MNXR96118

301. nucleoside diphosphate kinase (r_0799), EC 2.7.4.6
   ATP + dTDP -> ADP + dTTP  (cytoplasm)
   Genes: YNK1
   KEGG R02093; MetaNetX MNXR101937

302. nucleoside diphosphate kinase (r_0800), EC 2.7.4.6
   ATP + GDP -> ADP + GTP  (cytoplasm)
   Genes: YNK1
   KEGG R00330; MetaNetX MNXR96119

303. nucleoside diphosphate kinase (r_0801), EC 2.7.4.6
   ATP + IDP -> ADP + ITP  (cytoplasm)
   Genes: YNK1
   KEGG R00722; MetaNetX MNXR101941

304. nucleoside diphosphate kinase (r_0802), EC 2.7.4.6
   ATP + dIDP <-> ADP + dITP  (cytoplasm)
   Genes: YNK1
   KEGG R03530; MetaNetX MNXR101934

305. nucleoside diphosphate kinase (r_0803), EC 2.7.4.6
   ATP + dUDP <-> ADP + dUTP  (cytoplasm)
   Genes: YNK1
   KEGG R02331; MetaNetX MNXR101938

306. nucleoside-diphosphate kinase (ATP:UDP) (r_0811), EC 2.7.4.6
   ATP + UDP -> ADP + UTP  (cytoplasm)
   Genes: YNK1
   KEGG R00156; MetaNetX MNXR101935

307. O-acetylhomoserine (thiol)-lyase (r_0812), EC 2.5.1.47, 2.5.1.49
   methanethiol + O-acetyl-L-homoserine -> acetate + H+ + L-methionine  (cytoplasm)
   Genes: MET17
   Evidence: PMID 15042590
   KEGG R00651; MetaNetX MNXR95634

308. O-acetylhomoserine (thiol)-lyase (r_0813), EC 2.5.1.47, 2.5.1.49
   hydrogen sulfide + O-acetyl-L-homoserine -> acetate + H+ + L-homocysteine  (cytoplasm)
   Genes: MET17
   Evidence: PMID 15042590
   KEGG R01287; MetaNetX MNXR95631

309. porphobilinogen synthase (r_0935), EC 4.2.1.24
   2 5-aminolevulinate -> H+ + 2 H2O + porphobilinogen  (cytoplasm)
   Genes: HEM2
   KEGG R00036; MetaNetX MNXR103095

310. hydroxymethylbilane synthase (r_0557), EC 2.5.1.61
   H2O + 4 porphobilinogen -> 4 ammonium + preuroporphyrinogen  (cytoplasm)
   Genes: HEM3
   MetaNetX MNXR100658

311. uroporphyrinogen-III synthase (r_1083), EC 4.2.1.75
   preuroporphyrinogen -> H2O + uroporphyrinogen III  (cytoplasm)
   Genes: HEM4
   KEGG R03165; MetaNetX MNXR105139

312. uroporphyrinogen decarboxylase (uroporphyrinogen III) (r_1081), EC 4.1.1.37
   4 H+ + uroporphyrinogen III -> 4 CO2 + coproporphyrinogen III  (cytoplasm)
   Genes: HEM12
   KEGG R03197; MetaNetX MNXR105140

313. coproporphyrinogen oxidase (O2 required) (r_0304), EC 1.3.3.3
   coproporphyrinogen III + 2 H+ + oxygen -> 2 CO2 + 2 H2O + protoporphyrinogen  (cytoplasm)
   Genes: HEM13
   KEGG R03220; MetaNetX MNXR96880

314. proline oxidase (NAD) (r_0940), EC 1.5.5.2
   FAD + L-proline -> 1-pyrroline-5-carboxylate + FADH2  (mitochondrion)
   Genes: PUT1
   MetaNetX MNXR103187

315. protoporphyrinogen oxidase (r_0942), EC 1.3.3.4
   3 oxygen + 2 protoporphyrinogen -> 6 H2O + 2 protoporphyrin  (mitochondrion)
   Genes: HEM14
   KEGG R03222; MetaNetX MNXR103132

316. ferrochelatase (r_0436), EC 4.99.1.1
   iron(2+) + protoporphyrin -> ferroheme b + 2 H+  (mitochondrion)
   Genes: HEM15
   KEGG R00310; MetaNetX MNXR99471

317. Heme O synthase (r_0531), EC 2.5.1.-
   farnesyl diphosphate + ferroheme b + H2O -> diphosphate + heme o  (mitochondrion)
   Genes: COX10
   Evidence: PMID 11788607
   KEGG R07411; MetaNetX MNXR100596

318. purine-nucleoside phosphorylase (r_0943), EC 2.4.2.1, 2.4.2.28, 3.2.2.3
   nicotinamide ribose + phosphate -> alpha-D-ribose 1-phosphate(2-) + H+ + nicotinamide  (cytoplasm)
   Genes: URH1 and MEU1 and PNP1
   Evidence: PMID 17482543
   MetaNetX MNXR103048

319. guanosine phosphorylase (r_0949), EC 2.4.2.1
   guanosine + phosphate <-> alpha-D-ribose 1-phosphate(2-) + guanine  (cytoplasm)
   Genes: PNP1
   Evidence: PMID 23670538
   MetaNetX MNXR103345

320. inosine phosphorylase (r_0951), EC 2.4.2.1
   inosine + phosphate <-> alpha-D-ribose 1-phosphate(2-) + hypoxanthine  (cytoplasm)
   Genes: PNP1
   Evidence: PMID 23670538
   MetaNetX MNXR103347

321. guanosine phosphorylase (r_0950), EC 2.4.2.1
   guanosine + phosphate <-> alpha-D-ribose 1-phosphate(2-) + guanine  (mitochondrion)
   Genes: PNP1
   Evidence: PMID 23670538
   MetaNetX MNXR103345

322. pyrroline-5-carboxylate reductase (r_0957), EC 1.5.1.2
   1-pyrroline-5-carboxylate + 2 H+ + NADPH -> L-proline + NADP(+)  (cytoplasm)
   Genes: PRO3
   MetaNetX MNXR102302

323. riboflavin kinase (r_0966), EC 2.7.1.26
   ATP + riboflavin -> ADP + FMN + H+  (mitochondrion)
   Genes: FMN1
   KEGG R00549; MetaNetX MNXR103429

324. S-adenosyl-L-methionine:3-hexaprenyl-4,5-dihydroxylate O-methyltransferase (r_0985), EC 1.14.13.-, 2.1.1.114, 2.1.1.201, 2.1.1.64, 2.7.-.-
   3-hexaprenyl-4,5-dihydroxybenzoic acid + S-adenosyl-L-methionine -> 3-hexaprenyl-4-hydroxy-5-methoxybenzoic acid + H+ + S-adenosyl-L-homocysteine  (mitochondrion)
   Genes: COQ4 and COQ8 and COQ6 and COQ9 and COQ5 and COQ3 and CAT5
   Evidence: PMID 15792955
   KEGG R04711; MetaNetX MNXR94862

325. squalene epoxidase (NAD) (r_1010), EC 1.14.14.17
   H+ + NADH + oxygen + squalene -> (S)-2,3-epoxysqualene + H2O + NAD  (endoplasmic reticulum)
   Genes: ERG1
   Evidence: PMID 10622712
   MetaNetX MNXR104528

326. squalene epoxidase (NADP) (r_1011), EC 1.14.14.17
   H+ + NADPH + oxygen + squalene -> (S)-2,3-epoxysqualene + H2O + NADP(+)  (endoplasmic reticulum)
   Genes: ERG1
   Evidence: PMID 10622712
   KEGG R02874; MetaNetX MNXR104447

327. tetrahydrofolate aminomethyltransferase (r_1030), EC 1.4.4.2, 1.8.1.4, 2.1.2.10
   5,10-methenyl-THF + H2O -> 5-formyltetrahydrofolic acid + H+  (mitochondrion)
   Genes: GCV3 and GCV1 and LPD1 and GCV2
   MetaNetX MNXR99614